Path2Models BMID000000142376: Lysine degradation
Organism: Staphylococcus aureus (strain ECT-R 2)
6 reactions and 7 genes.
The model assigns no subsystems; reactions are grouped by the KEGG pathway of their KEGG reaction, so a group may be only a fragment of its pathway. Arrows are two-way because the pipeline did not curate directions.

- H(+) + NADH(2-) + acetoacetyl-CoA(4-) ⇌ (S)-3-hydroxybutanoyl-CoA(4-) + NAD(+) in the intracellular. (S)-3-Hydroxybutanoyl-CoA:NAD+ oxidoreductase (EC 1.1.1.157, 1.1.1.211, 1.1.1.35), encoded by ECTR2_192.
- CoA + acetoacetyl-CoA(4-) ⇌ 2 acetyl-CoA(4-) in the intracellular. Acetyl-CoA:acetyl-CoA C-acetyltransferase (EC 2.3.1.16, 2.3.1.9), encoded by ECTR2_315 or ECTR2_529.
- a 2-oxocarboxylate + D-lysinium(1+) ⇌ a D-amino acid + 6-amino-2-oxohexanoic acid zwitterion in the intracellular. D-Lysine:2-oxocarboxylate aminotransferase (EC 2.6.1.21), encoded by ECTR2_1590.
- 2 H(+) + 2-oxoadipate(2-) + Enzyme N6-(lipoyl)lysine ⇌ CO(2) + [Dihydrolipoyllysine-residue succinyltransferase] S-glutaryldihydrolipoyllysine in the intracellular. 2-Oxoadipate:lipoamde 2-oxidoreductase(decarboxylating and acceptor-succinylating) (EC 1.2.4.2), encoded by ECTR2_1270.
- dihydrolipoylprotein + glutaryl-CoA(5-) ⇌ CoA + [Dihydrolipoyllysine-residue succinyltransferase] S-glutaryldihydrolipoyllysine in the intracellular. Glutaryl-CoA:dihydrolipoamide S-succinyltransferase (EC 2.3.1.61), encoded by ECTR2_1269.
- CO(2) + crotonoyl-CoA(4-) + a reduced electron-transfer flavoprotein ⇌ Electron-transferring flavoprotein + glutaryl-CoA(5-) in the intracellular. Glutaryl-CoA:(acceptor) 2,3-oxidoreductase (decarboxylating) (EC 1.3.8.6, 1.3.99.7), encoded by ECTR2_193.